AGORA2 Streptococcus agalactiae GB00640: Miscellaneous
Organism: Streptococcus agalactiae GB00640
9 reactions and 13 genes.

reaction | equation | compartment | EC | gene rule | PMID
GLYALDPP: D-Glyceraldehyde 3-phosphate phosphatase | L-arginine + Glyceraldehyde 3-phosphate ⇌ proton + L-N2-(2-Carboxyethyl)arginine + hydrogenphosphate | cytosol | - | WP_001226236.1 or SAG0334_RS111815 or SAG0334_RS111930 or WP_000357883.1 | -
H2CO3D: Carboxylic Acid Dissociation | Carbon dioxide + Water ⇌ proton + Bicarbonate | cytosol | 4.2.1.1 | SAG0334_RS117715 or (QOR44_RS00825 or QOR44_RS02155) | -
HMR_9520: S-Adenosyl-L-Methionine:tRNA Guanine N7-Methyltransferase; | tRNA-Containing-N7-Methylguanine + S-Adenosyl-L-homocysteine + proton ⇌ tRNA-Guanine + S-Adenosyl-L-methionine | cytosol | 2.1.1.33 | WP_000670052.1 | -
OHNADOR: alcohol:NAD+ oxidoreductase | 2-Hydroxymethylnaphthalene + Nicotinamide adenine dinucleotide ⇌ 2-Naphthaldehyde + proton + Nicotinamide adenine dinucleotide - reduced | cytosol | - | SAG0334_RS115940 or SAG0334_RS116730 or QOR44_RS07990 or SAG0334_RS116735 | -
OHOR: alcohol:NAD+ oxidoreductase | 1-Hydroxymethylnaphthalene + Nicotinamide adenine dinucleotide ⇌ 1-Naphthaldehyde + proton + Nicotinamide adenine dinucleotide - reduced | cytosol | - | QOR44_RS07990 or SAG0334_RS116730 or SAG0334_RS116735 or SAG0334_RS115940 | -
POHNADOR: primary_alcohol:NAD+ oxidoreductase | Primary alcohol + Nicotinamide adenine dinucleotide ⇌ Aldehyde + proton + Nicotinamide adenine dinucleotide - reduced | cytosol | - | SAG0334_RS115940 or SAG0334_RS116730 or QOR44_RS07990 or SAG0334_RS116735 | -
SOHOR: Secondary_alcohol:NAD+ oxidoreductase | Secondary alcohol + Nicotinamide adenine dinucleotide ⇌ proton + Ketone + Nicotinamide adenine dinucleotide - reduced | cytosol | - | SAG0334_RS115940 or SAG0334_RS116730 or QOR44_RS07990 or SAG0334_RS116735 | -
r0610: CTP:D-Tagatose 6-Phosphate 1-Phosphotransferase | D-tagatofuranose 6-phosphate(2-) + CTP ⇌ D-tagatofuranose 1,6-bisphosphate(4-) + CDP + proton | cytosol | - | SAG0334_RS113890 | -
r0611: ITP:D-Tagatose 6-Phosphate 1-Phosphotransferase | D-tagatofuranose 6-phosphate(2-) + ITP(3-) ⇌ D-tagatofuranose 1,6-bisphosphate(4-) + proton + IDP(3-) | cytosol | - | SAG0334_RS113890 | -

Genes: WP_001226236.1, SAG0334_RS111815, SAG0334_RS111930, WP_000357883.1, SAG0334_RS117715, QOR44_RS00825, QOR44_RS02155, WP_000670052.1, SAG0334_RS115940, SAG0334_RS116730, QOR44_RS07990, SAG0334_RS116735, SAG0334_RS113890